One subsystem of AGORA2 Acinetobacter baumannii IS 235, a genome-scale metabolic model of Acinetobacter baumannii IS 235, version 2.01: 23 reactions and 11 genes.

- 6-Amino-6-deoxyfutalosine + H2O → Futalosinate + Ammonium in the cytosol. Aminodeoxyfutalosine deaminase, encoded by 903905.3.3120.peg.
- Futalosinate + H2O → Dehypoxanthine futalosinate + Hypoxanthine in the cytosol. Futalosine hydrolase, encoded by 903905.3.3120.peg.
- 6-Amino-6-deoxyfutalosine + H2O → Adenine + Dehypoxanthine futalosinate + H+ in the cytosol. Aminodeoxyfutalosine nucleosidase, encoded by 903905.3.3120.peg.
- 2-Demethylmenaquinone 8 + S-Adenosyl-L-methionine ⇌ S-Adenosyl-L-homocysteine + H+ + Menaquinone 8 in the cytosol. S-adenosylmethione:2-demthylmenaquinone methyltransferase (menaquinone 8), encoded by 903905.3.1174.peg or 903905.3.3457.peg.
- S-Adenosyl-L-methionine + 2-Octaprenyl-3-methyl-5-hydroxy-6-methoxy-1,4-benzoquinone ⇌ S-Adenosyl-L-homocysteine + Ubiquinone-8 in the cytosol. 3-demethylubiquinone-9 3-o-methyltransferase (EC 2.1.1.64), encoded by 903905.3.1246_11.peg or 903905.3.1246_11.peg.
- chorismate → 4-hydroxybenzoate + Pyruvate in the cytosol. Chorismate pyruvate lyase (EC 4.1.3.40), encoded by 903905.3.924_1.peg.
- 4-hydroxybenzoate + all-trans-Octaprenyl diphosphate → 3-Octaprenyl-4-hydroxybenzoate + Diphosphate in the cytosol. Hydroxybenzoate octaprenyltransferase (EC 2.5.1.39), encoded by 903905.3.925_4.peg.
- 3-Octaprenyl-4-hydroxybenzoate + H+ → 2-Octaprenylphenol + CO2 in the cytosol. Octaprenyl-hydroxybenzoate decarboxylase (EC 4.1.1.-), encoded by 903905.3.1177_7.peg.
- 2-Octaprenylphenol + H+ + NADPH + O2 → 2-Octaprenyl-6-hydroxyphenol + H2O + NADP+ in the cytosol. R04987 (EC 1.14.13.-), encoded by 903905.3.1991.peg.
- 2-Octaprenyl-6-hydroxyphenol + S-Adenosyl-L-methionine → 2-Octaprenyl-6-methoxyphenol + S-Adenosyl-L-homocysteine + H+ in the cytosol. 2-octaprenyl-6-hydroxyphenol methylase (EC 2.1.1.222, 2.1.1.64), encoded by 903905.3.1246_11.peg or 903905.3.1246_11.peg.
- 2-Octaprenyl-6-methoxyphenol + O2 → 2-Octaprenyl-6-methoxy-1,4-benzoquinone + H2O in the cytosol. 2-octaprenyl-6-methoxyphenol hydroxylase (EC 1.14.13.-), encoded by 903905.3.1992.peg.
- 2-Octaprenyl-6-methoxyphenol + 2 ATP + 3 H2O + NAD+ → 2-Octaprenyl-6-methoxy-1,4-benzoquinol + 2 ADP + 3 H+ + NADH + 2 phosphate in the cytosol. 2-octaprenyl-6-methoxyphenol hydroxylase (anaerobic) (EC 1.14.13.-), no gene assigned.
- 2-Octaprenyl-6-methoxy-1,4-benzoquinol + S-Adenosyl-L-methionine → 2-Octaprenyl-3-methyl-6-methoxy- 1,4-benzoquinol + S-Adenosyl-L-homocysteine + H+ in the cytosol. 2-Octaprenyl-6-methoxy-benzoquinol methylase (EC 2.1.1.201), no gene assigned.
- 2-Octaprenyl-3-methyl-6-methoxy- 1,4-benzoquinol + 2 ATP + 3 H2O + NAD+ → 2-Octaprenyl-3-methyl-5-hydroxy-6-methoxy-1,4-benzoquinol + 2 ADP + 3 H+ + NADH + 2 phosphate in the cytosol. 2-Octaprenyl-3-methyl-6-methoxy-1,4-benzoquinol hydroxylase (anaerobic) (EC 1.14.13.-), no gene assigned.
- 2-Octaprenyl-3-methyl-5-hydroxy-6-methoxy-1,4-benzoquinol + S-Adenosyl-L-methionine → S-Adenosyl-L-homocysteine + H+ + Ubiquinol-8 in the cytosol. 3-Dimethylubiquinonol 3-methyltransferase (EC 2.1.1.64), no gene assigned.
- 2-Octaprenylphenol + 2 ATP + 3 H2O + NAD+ → 2-Octaprenyl-6-hydroxyphenol + 2 ADP + 3 H+ + NADH + 2 phosphate in the cytosol. 2-Octaprenylphenol hydroxylase (anaerobic), no gene assigned.
- 2-Oxoglutarate + H+ + Isochorismate ⇌ 2-Succinyl-6-hydroxy-2,4-cyclohexadiene-1-carboxylate + CO2 + Pyruvate in the cytosol. 2 succinyl 6 hydroxy 2 4 cyclohexadiene 1 carboxylate synthase (EC 4.2.99.20, 2.2.1.9), no gene assigned.
- 2-Succinyl-6-hydroxy-2,4-cyclohexadiene-1-carboxylate → H2O + o-Succinylbenzoate in the cytosol. O-succinylbenzoate-CoA synthase (EC 4.2.1.-), encoded by 903905.3.2990.peg.
- ATP + CoA + o-Succinylbenzoate → AMP + Diphosphate + O-Succinylbenzoyl-CoA in the cytosol. o-succinylbenzoate-CoA ligase (EC 6.2.1.26), no gene assigned.
- O-Succinylbenzoyl-CoA → CoA + 1,4-Dihydroxy-2-naphthoate in the cytosol. naphthoate synthase (EC 4.1.3.36), no gene assigned.
- 1,4-Dihydroxy-2-naphthoate + H+ + all-trans-Octaprenyl diphosphate → 2-Demethylmenaquinol 8 + CO2 + Diphosphate in the cytosol. 1,4-dihydroxy-2-naphthoate octaprenyltransferase (EC 2.5.1.74), no gene assigned.
- 2-Demethylmenaquinol 8 + S-Adenosyl-L-methionine → S-Adenosyl-L-homocysteine + H+ + Menaquinol 8 in the cytosol. S-adenosylmethione:2-demthylmenaquinole methyltransferase (menaquinone 8) (EC 2.1.1.163), no gene assigned.
- chorismate ⇌ Isochorismate in the cytosol. isochorismate synthase (EC 5.4.99.6), encoded by 903905.3.904.peg.

Genes: 903905.3.1992.peg, 903905.3.3120.peg, 903905.3.1174.peg, 903905.3.3457.peg, 903905.3.924_1.peg, 903905.3.1246_11.peg, 903905.3.925_4.peg, 903905.3.904.peg, 903905.3.1991.peg, 903905.3.1177_7.peg, 903905.3.2990.peg

Subsystem: Ubiquinone and other terpenoid-quinone biosynthesis